One subsystem of Path2Models BMID000000141094, a genome-scale metabolic model of Burkholderia cepacia (strain J2315 / LMG 16656): 20 reactions and 28 genes.
The model assigns no subsystems; reactions are grouped by the KEGG pathway of their KEGG reaction, so a group may be only a fragment of its pathway. Arrows are two-way because the pipeline did not curate directions.

reaction | equation | compartment | EC | gene rule | PMID
D-fructose-1,6-bisphosphate D-glyceraldehyde-3-phosphate-lyase (glycerone-phosphate-forming) | D-fructofuranose 1,6-bisphosphate(4-) <=> D-glyceraldehyde 3-phosphate + glycerone phosphate | intracellular | 4.1.2.13 | BCAL2839 or MetaCyc_GJI4_6231_MONOMER or MetaCyc_GJI4_2894_MONOMER | -
D-glyceraldehyde-3-phosphate aldose-ketose-isomerase | glycerone phosphate <=> D-glyceraldehyde 3-phosphate | intracellular | 5.3.1.1 | BCAL2346 or MetaCyc_GJI4_2400_MONOMER | -
D-Fructose 1-phosphate D-glyceraldehyde-3-phosphate-lyase | D-glyceraldehyde + glycerone phosphate <=> D-fructofuranose 1-phosphate(2-) | intracellular | 4.1.2.13 | BCAL2839 or MetaCyc_GJI4_6231_MONOMER or MetaCyc_GJI4_2894_MONOMER | -
Protein-N(pai)-phosphohistidine:sugar N(pai)-phosphotransferase | 2 H(+) + Protein histidine + D-fructofuranose 1-phosphate(2-) <=> beta-D-fructofuranose + Protein N(pi)-phospho-L-histidine | intracellular | 2.7.1.69 | BCAL0780 | -
D-Glucitol:NAD+ 2-oxidoreductase | H(+) + NADH(2-) + beta-D-fructofuranose <=> D-glucitol + NAD(+) | intracellular | 1.1.1.12, 1.1.1.14, 1.1.1.15, 1.1.1.9 | BCAM2015 | -
D-Mannitol:NAD+ 2-oxidoreductase | H(+) + NADH(2-) + beta-D-fructofuranose <=> D-mannitol + NAD(+) | intracellular | 1.1.1.11, 1.1.1.67 | BCAL2798 | -
D-Sorbitol:(acceptor) 1-oxidoreductase | D-glucitol + FAD <=> FADH2 + L-sorbopyranose | intracellular | 1.1.99.21 | BCAL2811 | -
alpha-D-Glucose aldose-ketose-isomerase | alpha-D-glucose <=> beta-D-fructofuranose | intracellular | 5.3.1.5 | BCAS0355 | -
ATP:D-fructose 6-phosphotransferase | H(+) + ADP + beta-D-fructofuranose 6-phosphate(2-) <=> beta-D-fructofuranose + ATP | intracellular | 2.7.1.1, 2.7.1.4 | BCAL0618 or BCAL1547 or BCAL2810 | -
ATP:D-fructose 1-phosphotransferase | H(+) + ADP + D-fructofuranose 1-phosphate(2-) <=> beta-D-fructofuranose + ATP | intracellular | 2.7.1.3 | BCAL0780 | -
L-Fuculose-1-phosphate lactaldehyde-lyase | (S)-lactaldehyde + glycerone phosphate <=> L-fuculose 1-phosphate(2-) | intracellular | 4.1.2.17 | BCAM2772 or MetaCyc_GJI4_6029_MONOMER | -
ATP:D-fructose-6-phosphate 1-phosphotransferase | H(+) + D-fructofuranose 1,6-bisphosphate(4-) + ADP <=> ATP + beta-D-fructofuranose 6-phosphate(2-) | intracellular | 2.7.1.11 | BCAM0311 or BCAL2994 or MetaCyc_GJI4_3933_MONOMER | -
D-Fructose-1,6-bisphosphate 1-phosphohydrolase | H2O + D-fructofuranose 1,6-bisphosphate(4-) <=> beta-D-fructofuranose 6-phosphate(2-) + phosphate | intracellular | 3.1.3.11 | BCAL2994 or BCAM0311 or MetaCyc_GJI4_3066_MONOMER | -
D-mannose-6-phosphate aldose-ketose-isomerase | beta-D-fructofuranose 6-phosphate(2-) <=> D-mannopyranose 6-phosphate(2-) | intracellular | 5.3.1.8 | BCAL3246 or BCAM0854 or BCAM2688 or MetaCyc_GJI4_3329_MONOMER | -
D-mannose 6-phosphate 1,6-phosphomutase | alpha-D-mannose 1-phosphate(2-) <=> D-mannopyranose 6-phosphate(2-) | intracellular | 5.4.2.8 | BCAL3113 or MetaCyc_GJI4_3194_MONOMER | -
diphosphate:D-fructose-6-phosphate 1-phosphotransferase | H(+) + D-fructofuranose 1,6-bisphosphate(4-) + phosphate <=> diphosphate(3-) + beta-D-fructofuranose 6-phosphate(2-) | intracellular | 2.7.1.90 | BCAL2994 or BCAM0311 or MetaCyc_GJI4_3933_MONOMER | -
GTP:alpha-D-mannose-1-phosphate guanylyltransferase | H(+) + GTP + alpha-D-mannose 1-phosphate(2-) <=> diphosphate(3-) + GDP-alpha-D-mannose | intracellular | 2.7.7.13 | BCAL3246 or BCAM0854 or MetaCyc_GJI4_3329_MONOMER | -
GDP-mannose 4,6-hydro-lyase (GDP-4-dehydro-6-deoxy-D-mannose-forming) | H2O + GDP-4-dehydro-6-deoxy-alpha-D-mannose(2-) <=> GDP-alpha-D-mannose | intracellular | 4.2.1.47 | BCAM1004 or MetaCyc_GJI4_4626_MONOMER | -
GDP:D-mannose-1-phosphate guanylyltransferase | H(+) + GDP-alpha-D-mannose + phosphate <=> H(+) + GDP(2-) + alpha-D-mannose 1-phosphate(2-) | intracellular | 2.7.7.22 | BCAL3246 or BCAM0854 or MetaCyc_GJI4_4966_MONOMER | -
R02438 | L-rhamnofuranose <=> L-rhamnopyranose | intracellular | - | - | -

Subsystem: Fructose and mannose metabolism